Organism: Bos taurus
Category: Metabolic
Propagated by homology from PW027245

Description
A triglyceride (TG, triacylglycerol, TAG, or triacylglyceride) is an ester derived from glycerol and three fatty acids. Triglycerides are the main constituents of body fat in humans and other animals, as well as vegetable fat. They are also present in the blood to enable the bidirectional transference of adipose fat and blood glucose from the liver, and are a major component of human skin oils (Wikipedia). De novo biosynthesis of triglycerides is also known as the phosphatidic acid pathway, and it is mainly associated with the liver and adipose tissue. All membrane-localized enzymes are coloured dark green in the image. First, dihydroxyacetone phosphate (or glycerone phosphate) from glycolysis is used by the cytosolic enzyme glycerol-3-phosphate dehydrogenase [NAD(+)] to synthesize sn-glycerol 3-phosphate. Second, the mitochondrial outer membrane enzyme glycerol-3-phosphate acyltransferase esterifies an acyl-group to the sn-1 position of sn-glycerol 3-phosphate to form 1-acyl-sn-glycerol 3-phosphate (lysophosphatidic acid or LPA). The next three steps are localized to the endoplasmic reticulum membrane. The enzyme 1-acyl-sn-glycerol-3-phosphate acyltransferase converts LPA into phosphatidic acid (1,2-diacyl-sn-glycerol 3-phosphate) by esterifying an acyl-group to the sn-2 position of the glycerol backbone. Next, magnesium-dependent phosphatidate phosphatase catalyzes the conversion of phosphatidic acid into diacylglycerol. Last, the enzyme diacylglycerol O-acyltransferase synthesizes triacylglycerol from diacylglycerol and a fatty acyl-CoA.

Reactions
1. NADH + Dihydroxyacetone phosphate + Hydrogen Ion => NAD + Glycerol 3-phosphate; enzyme: Glycerol-3-phosphate dehydrogenase [NAD(+)], cytoplasmic (GPD1)
2. Heneicosanoyl-CoA + Glycerol 3-phosphate => Coenzyme A + LPA(21:0/0:0); enzyme: Dihydroxyacetone phosphate acyltransferase (GNPAT)
3. Transport: LPA(21:0/0:0) [Mitochondrial Outer Membrane] => LPA(21:0/0:0) [Endoplasmic Reticulum Membrane]
4. Heneicosanoyl-CoA + LPA(21:0/0:0) => Coenzyme A + PA(21:0/21:0); enzyme: 1-acyl-sn-glycerol-3-phosphate acyltransferase alpha (AGPAT1)
5. Water + PA(21:0/21:0) => Phosphate + DG(21:0/21:0/0:0); enzyme: Lipin 1 (LPIN1)
6. Lauroyl-CoA + DG(21:0/21:0/0:0) => Coenzyme A + TG(21:0/21:0/12:0); enzyme: Diacylglycerol O-acyltransferase 1 (DGAT1)

Linked pathways
Glycolysis via Dihydroxyacetone phosphate

Proteins
Glycerol-3-phosphate dehydrogenase [NAD(+)], cytoplasmic (GPD1, Q5EA88); Dihydroxyacetone phosphate acyltransferase (GNPAT, A4IF87); Lipin 1 (LPIN1, E1BPE8); Diacylglycerol O-acyltransferase 1 (DGAT1, Q8MK44); 1-acyl-sn-glycerol-3-phosphate acyltransferase alpha (AGPAT1, Q95JH2)

Metabolites
Coenzyme A; DG(21:0/21:0/0:0); Dihydroxyacetone phosphate; Glycerol 3-phosphate; Heneicosanoyl-CoA; Hydrogen Ion; LPA(21:0/0:0); Lauroyl-CoA; NAD; NADH; PA(21:0/21:0); Phosphate; TG(21:0/21:0/12:0); Water

References
PMID 8944226

Pathway: De Novo Triacylglycerol Biosynthesis TG(21:0/21:0/12:0) (SMP0108374, PW109416)